Model Exported from COBRA Toolbox (emilpaulitz/PCM): MetaCyc:glutamate-glutamine shuttle
Organism: an organism or community that the file does not name
4 reactions and 4 genes.

1. Gln synthetase (GlnS_h), EC 6.3.1.2
   Adenosine 5-triphosphate + Glutamate + Ammonia + 2.27117 prot_G01296 => Adenosine 5-diphosphate + Orthophosphate + Glutamine + H+, proton  (chloroplast)
   Genes: ATTanz_1_5G36720

2. L-glutamate:ferredoxin oxidoreductase (transaminating) (R00021_EXP_1), EC 1.4.7.1
   alpha-Ketoglutarate, 2-Oxoglutarate + Glutamine + 2 H+, proton + 2 Reduced ferredoxin + 0.300468 prot_G00490 => 2 Glutamate + 2 Oxidized ferredoxin  (chloroplast)
   Genes: ATTanz_1_2G40430

3. L-glutamate:ferredoxin oxidoreductase (transaminating) (R00021_EXP_2), EC 1.4.7.1
   alpha-Ketoglutarate, 2-Oxoglutarate + Glutamine + 2 H+, proton + 2 Reduced ferredoxin + 0.298901 prot_G01377 => 2 Glutamate + 2 Oxidized ferredoxin  (chloroplast)
   Genes: ATTanz_1_5G13010

4. L-glutamate:ferredoxin oxidoreductase (transaminating) (R00021_EXP_3), EC 1.4.7.1
   alpha-Ketoglutarate, 2-Oxoglutarate + Glutamine + 2 H+, proton + 2 Reduced ferredoxin + 0.409394 prot_G01262 => 2 Glutamate + 2 Oxidized ferredoxin  (chloroplast)
   Genes: ATTanz_1_5G53180

Genes: ATTanz_1_5G36720, ATTanz_1_2G40430, ATTanz_1_5G13010, ATTanz_1_5G53180